One subsystem of BPE_RA3 (Devlin-Moyer/macaw), a genome-scale metabolic model of an organism or community that the file does not name: 11 reactions and 31 genes.

- alpha-D-Ribose 1-phosphate ⇌ D-Ribose 5-phosphate in the system. D-Ribose 1,5-phosphomutase (EC 5.4.2.2, 5.4.2.7), encoded by BP3141 or BP1970.
- ATP + D-Ribose 5-phosphate ⇌ AMP + 5-Phospho-alpha-D-ribose 1-diphosphate in the system. ATP:D-ribose-5-phosphate diphosphotransferase (EC 2.7.6.1), encoded by BP3125.
- D-Ribose 5-phosphate ⇌ D-Ribulose 5-phosphate in the system. D-ribose-5-phosphate aldose-ketose-isomerase (EC 5.3.1.6), encoded by BP2339.
- D-Ribulose 5-phosphate ⇌ D-Xylulose 5-phosphate in the system. D-Ribulose-5-phosphate 3-epimerase (EC 5.1.3.1), encoded by BP3266.
- D-Glyceraldehyde 3-phosphate + Sedoheptulose 7-phosphate ⇌ D-Ribose 5-phosphate + D-Xylulose 5-phosphate in the system. sedoheptulose-7-phosphate:D-glyceraldehyde-3-phosphate glycolaldehyde transferase (EC 2.2.1.1), encoded by BP0999.
- D-Glyceraldehyde 3-phosphate + beta-D-Fructose 6-phosphate ⇌ D-Xylulose 5-phosphate + D-Erythrose 4-phosphate in the system. beta-D-Fructose 6-phosphate:D-glyceraldehyde-3-phosphate glycolaldehyde transferase (EC 2.2.1.1), encoded by BP0999.
- D-Glyceraldehyde 3-phosphate + Sedoheptulose 7-phosphate ⇌ D-Erythrose 4-phosphate + beta-D-Fructose 6-phosphate in the system. sedoheptulose-7-phosphate:D-glyceraldehyde-3-phosphate glyceronetransferase (EC 2.2.1.2), encoded by BP1451.
- NAD+ + beta-D-Glucose ⇌ NADH + H+ + D-Glucono-1,5-lactone in the system. beta-D-Glucose:NAD+ 1-oxoreductase (EC 1.1.1.47), encoded by BP2441 or BP2554 or BP2854 or BP0772 or BP1128 or BP2841 or BP1785 or BP1672 or BP0859 or BP0229 or BP1923 or BP1668 or BP1163 or BP0464 or BP1222 or BP2454 or BP3244 or BP0466 or BP1645 or BP0219 or BP1581 or BP2726.
- NADP+ + beta-D-Glucose ⇌ NADPH + H+ + D-Glucono-1,5-lactone in the system. beta-D-Glucose:NADP+ 1-oxoreductase (EC 1.1.1.47), encoded by BP2441 or BP2554 or BP2854 or BP0772 or BP1128 or BP2841 or BP1785 or BP1672 or BP0859 or BP0229 or BP1923 or BP1668 or BP1163 or BP0464 or BP1222 or BP2454 or BP3244 or BP0466 or BP1645 or BP0219 or BP1581 or BP2726.
- NADP+ + D-Gluconic acid ⇌ NADPH + H+ + 2-Keto-D-gluconic acid in the system. D-gluconate:NADP+ 2-oxidoreductase (EC 1.1.1.215), encoded by BP3543.
- ATP + D-Glycerate ⇌ ADP + 2-Phospho-D-glycerate in the system. ATP:(R)-glycerate 2-phosphotransferase (EC 2.7.1.165), encoded by BP3332.

Genes: BP3125, BP2339, BP3141, BP1970, BP2441, BP2554, BP2854, BP0772, BP1128, BP2841, BP1785, BP1672, BP0859, BP0229, BP1923, BP1668, BP1163, BP0464, BP1222, BP2454, BP3244, BP0466, BP1645, BP0219, BP1581, BP2726, BP3266, BP0999, BP3543, BP1451, BP3332

Subsystem: Pentose phosphate pathway